SRR9220364.asm1 (Gibbons-Lab/2021_microbiome_course_data): Pentose and glucuronate interconversions
Organism: an organism or community that the file does not name
6 reactions and 3 genes.
The model file names no subsystems; reactions are grouped by the subsystem or pathway that their identifiers have in BiGG, VMH, KEGG or MetaCyc, so a group may be only a fragment of its pathway.

1. Alpha-N-arabinofuranosidase (ABFA)
   Alpha-L-Arabinan (3 subunits) + 2 H2O -> 3 L-Arabinose  (extracellular space)
   Genes: k141_9_3
   MetaNetX MNXR95166

2. D-arabinitol transport in via proton symporter (ABTpp2)
   D-Arabitol [extracellular space] + H+ [extracellular space] -> D-Arabitol [cytosol] + H+ [cytosol]
   Genes: k141_24_123
   MetaNetX MNXR95189

3. D-arabitol dehydrogenase (ABTDG), EC 1.1.1.11
   D-Arabitol + NAD+ <-> H+ + NADH + D-Xylulose  (cytosol)
   Rhea 17921, 17922; KEGG R05604; MetaNetX MNXR95188

4. Arabinose reductase (ARABR), EC 1.1.1.2, 1.1.1.21
   L-Arabinose + H+ + NADPH -> L Arabinitol + NADP+  (cytosol)
   Genes: k141_22_46
   MetaNetX MNXR95911

5. Ribitol transport in via proton symporter (Rbtt2)
   H+ [extracellular space] + Ribitol [extracellular space] -> H+ [cytosol] + Ribitol [cytosol]
   Genes: k141_24_123
   MetaNetX MNXR104121

6. Ribitol dehydrogenase (RBTDG), EC 1.1.1.56
   NAD+ + Ribitol <-> H+ + NADH + D-Ribulose  (cytosol)
   Rhea 20053, 20054; KEGG R01895; MetaNetX MNXR103437